MegaModel for ASV00410;seqs=51580;samples=142 from 2 members (ModelSEED/MicrobiomeNotebooks): Fructose and mannose metabolism
Organism: an organism or community that the file does not name
6 reactions and 7 genes.
The model file names no subsystems; reactions are grouped by the subsystem or pathway that their identifiers have in BiGG, VMH, KEGG or MetaCyc, so a group may be only a fragment of its pathway.

reaction | equation | compartment | EC | gene rule | PMID
F6PE4PL: D-Fructose-6-phosphate D-erythrose-4-phosphate-lyase | D-Fructose 6-phosphate + phosphate -> Acetyl phosphate + D-Erythrose 4-phosphate + H2O | cytosol | 4.1.2.22 | g.24438.CDS.979 | -
FK: Fucokinase | L-fucose + ATP -> L-Fucose 1-phosphate + ADP + H+ | cytosol | 2.7.1.52 | g.24438.CDS.457 | -
KHK: Ketohexokinase | ATP + D-Fructose -> ADP + D-Fructose 1-phosphate + H+ | cytosol | 2.7.1.3 | g.24438.CDS.1354 | -
FBA2: D-Fructose 1-Phosphate D-Glyceraldehyde-3-Phosphate-Lyase | D-Fructose 1-phosphate <-> Dihydroxyacetone phosphate + D-Glyceraldehyde | cytosol | 4.1.2.13 | g.24438.CDS.1649 | -
TRIOK: Triokinase | ATP + D-Glyceraldehyde -> ADP + Glyceraldehyde 3-phosphate + H+ | cytosol | 2.7.1.28 | g.24438.CDS.1048 | -
r0191: UTP:D-Fructose-6-Phosphate 1-Phosphotransferase | D-Fructose 6-phosphate + UTP -> D-Fructose 1,6-bisphosphate + H+ + UDP | cytosol | - | g.24438.CDS.1495 or g.24438.CDS.989 | -

Genes: g.24438.CDS.979, g.24438.CDS.1649, g.24438.CDS.457, g.24438.CDS.1354, g.24438.CDS.1048, g.24438.CDS.1495, g.24438.CDS.989